One subsystem of Path2Models BMID000000141316, a genome-scale metabolic model of Vibrio vulnificus (strain YJ016): 4 reactions and 9 genes.
The model assigns no subsystems; reactions are grouped by the KEGG pathway of their KEGG reaction, so a group may be only a fragment of its pathway. Arrows are two-way because the pipeline did not curate directions.

1. chorismate hydroxymutase, EC 5.4.4.2, 5.4.99.6
   chorismate(2-) ⇌ isochorismate(2-)  (intracellular)
   Genes: VV1115 or VVA1300 or MetaCyc_GJ9W_1162_MONOMER

2. isochorismate pyruvate-lyase (salicylate-forming), EC 4.2.99.21
   pyruvate + salicylate ⇌ isochorismate(2-)  (intracellular)
   Genes: VVA1305 or MetaCyc_GJ9W_4705_MONOMER

3. Isochorismate pyruvate-hydrolase, EC 3.3.2.1
   H2O + isochorismate(2-) ⇌ 2,3-dihydroxy-2,3-dihydrobenzoate + pyruvate  (intracellular)
   Genes: VVA1304 or MetaCyc_GJ9W_4704_MONOMER

4. 2,3-dihydro-2,3-dihydroxybenzoate:NAD+ oxidoreductase, EC 1.3.1.28
   H(+) + NADH(2-) + 2,3-dihydroxybenzoate ⇌ 2,3-dihydroxy-2,3-dihydrobenzoate + NAD(+)  (intracellular)
   Genes: VVA1299 or MetaCyc_GJ9W_4699_MONOMER

Genes: VV1115, VVA1300, MetaCyc_GJ9W_1162_MONOMER, VVA1299, MetaCyc_GJ9W_4699_MONOMER, VVA1305, MetaCyc_GJ9W_4705_MONOMER, VVA1304, MetaCyc_GJ9W_4704_MONOMER

Subsystem: Biosynthesis of siderophore group nonribosomal peptides